One subsystem of 218140.0 (lanl/friendlyNets), a genome-scale metabolic model of Bifidobacterium psychraerophilum: 8 reactions and 7 genes.
The model file names no subsystems; reactions are grouped by the subsystem or pathway that their identifiers have in BiGG, VMH, KEGG or MetaCyc, so a group may be only a fragment of its pathway.

- 5-Methyltetrahydrofolate + NADP ⇌ 5-10-Methylenetetrahydrofolate + NADPH + H+ in the cytosol. 5-methyltetrahydrofolate:NADP+ oxidoreductase (EC 1.5.1.20), encoded by KFI81221.1.
- NADP + 5-10-Methylenetetrahydrofolate ⇌ 5-10-Methenyltetrahydrofolate + NADPH in the cytosol. 5,10-methylenetetrahydrofolate:NADP+ oxidoreductase (EC 1.5.1.5), encoded by KFI81297.1.
- H2O + 5-10-Methenyltetrahydrofolate ⇌ H+ + 10-Formyltetrahydrofolate in the cytosol. 5,10-Methenyltetrahydrofolate 5-hydrolase(decyclizing) (EC 3.5.4.9), encoded by KFI81297.1.
- H2O + 5-10-Methenyltetrahydrofolate ⇌ H+ + 5-Formyltetrahydrofolate in the cytosol. S-Aminomethyldihydrolipoylprotein:(6S)-tetrahydrofolate aminomethyltransferase (ammonia-forming) (EC 2.1.2.10), encoded by KFI81028.1.
- 5-Formyltetrahydrofolate + ATP → ADP + Phosphate + 5-10-Methenyltetrahydrofolate in the cytosol. 5-Formyltetrahydrofolate cyclo-ligase (ADP-forming) (EC 6.3.3.2), encoded by KFI82136.1.
- ATP + Formate + Tetrahydrofolate → ADP + Phosphate + 10-Formyltetrahydrofolate in the cytosol. Formate:tetrahydrofolate ligase (ADP-forming) (EC 6.3.4.3), encoded by KFI81993.1.
- NADP + Tetrahydrofolate ⇌ NADPH + H+ + Dihydrofolate in the cytosol. 5,6,7,8-Tetrahydrofolate:NADP+ oxidoreductase (EC 1.5.1.3), encoded by KFI82250.1 or KFI81057.1.
- Dihydrofolate + NADP ⇌ Folate + NADPH + H+ in the cytosol. Dihydrofolate:NADP+ oxidoreductase (EC 1.5.1.3), encoded by KFI82250.1 or KFI81057.1.

Subsystem: One carbon pool by folate